preQ0 biosynthesis in an organism or community that the file does not name
Subsystem of Generated from BioCyc Pathway/Genome Database (SystemsBioinformatics/pub-data), a genome-scale metabolic model of an organism or community that the file does not name. It holds 4 reactions and 3 genes.
The model file names no subsystems; reactions are grouped by the subsystem or pathway that their identifiers have in BiGG, VMH, KEGG or MetaCyc, so a group may be only a fragment of its pathway.

1. GTP 7,8-8,9-dihydrolase (GTP-CYCLOHYDRO-I-RXN), EC 3.5.4.16
   GTP + H2O => H+ + formate + 7,8-dihydroneopterin 3'-triphosphate  (CCO-CYTOSOL)

2. 6-carboxytetrahydropterin synthase (RXN0-5507), EC 4.1.2.50
   7,8-dihydroneopterin 3'-triphosphate + H2O => 6-carboxy-5,6,7,8-tetrahydropterin + acetaldehyde + triphosphate + 2 H+  (CCO-CYTOSOL)
   Genes: BP2660

3. 7-carboxy-7-deazaguanine synthase (RXN0-6575), EC 4.3.99.3
   H+ + 6-carboxy-5,6,7,8-tetrahydropterin => 7-carboxy-7-deazaguanine + ammonium  (CCO-CYTOSOL)
   Genes: BP2659

4. 7-carboxy-7-carbaguanine:ammonia ligase (ADP-forming) (RXN-12093), EC 6.3.4.20
   7-carboxy-7-deazaguanine + ammonium + ATP => H+ + preQ0 + ADP + phosphate + H2O  (CCO-CYTOSOL)
   Genes: BP0214